Amino sugar and nucleotide sugar metabolism in Anaerostipes hadrus
Subsystem of 649756.0 (lanl/friendlyNets), a genome-scale metabolic model of Anaerostipes hadrus. It holds 10 reactions and 9 genes.
The model file names no subsystems; reactions are grouped by the subsystem or pathway that their identifiers have in BiGG, VMH, KEGG or MetaCyc, so a group may be only a fragment of its pathway.

reaction | equation | compartment | EC | gene rule | PMID
rxn01484_c0: N-Acetyl-D-glucosamine-6-phosphate amidohydrolase | N-Acetyl-D-glucosamine 6-phosphate + H2O <-> Acetate + D-Glucosamine phosphate | cytosol | 3.5.1.25 | CBL38628.1 | -
rxn00552_c0: D-glucosamine-6-phosphate aminohydrolase (ketol isomerizing) | H2O + D-Glucosamine phosphate -> NH3 + D-fructose-6-phosphate | cytosol | 3.5.99.6 | CBL39837.1 | -
rxn01485_c0: D-Glucosamine 1-phosphate 1,6-phosphomutase | D-Glucosamine1-phosphate <-> D-Glucosamine phosphate | cytosol | 5.4.2.10 | CBL39304.1 or CBL38925.1 | -
rxn01506_c0: N-Acetyl-D-glucosamine 6-phosphate 2-epimerase | N-Acetyl-D-glucosamine 6-phosphate <-> N-Acetylmannosamine 6-phosphate | cytosol | 5.1.3.9 | CBL39835.1 or CBL38624.1 | -
rxn02285_c0: UDP-N-acetylmuramate:NADP+ oxidoreductase | NADP + UDP-MurNAc <-> UDP-N-acetylglucosamine enolpyruvate + NADPH + H+ | cytosol | 1.1.1.158, 1.3.1.98 | CBL38966.1 | -
rxn03638_c0: Acetyl-CoA:D-glucosamine-1-phosphate N-acetyltransferase | D-Glucosamine1-phosphate + Acetyl-CoA -> N-Acetyl-D-glucosamine1-phosphate + CoA + H+ | cytosol | 2.3.1.157 | CBL38175.1 | -
rxn00293_c0: UTP:N-acetyl-alpha-D-glucosamine-1-phosphate uridylyltransferase | UTP + N-Acetyl-D-glucosamine1-phosphate -> PPi + UDP-N-acetylglucosamine | cytosol | 2.7.7.23 | CBL38175.1 | -
rxn00461_c0: Phosphoenolpyruvate:UDP-N-acetyl-D-glucosamine 1-carboxyvinyl-transferase | UDP-N-acetylglucosamine + Phosphoenolpyruvate -> Phosphate + UDP-N-acetylglucosamine enolpyruvate | cytosol | 2.5.1.7 | CBL37302.1 | -
rxn00295_c0: UDP-N-acetyl-D-glucosamine 4-epimerase | UDP-N-acetylglucosamine -> UDP-N-acetyl-D-galactosamine | cytosol | 5.1.3.2, 5.1.3.7 | - | -
rxn00297_c0: UDP-N-acetyl-D-glucosamine 2-epimerase | UDP-N-acetylglucosamine -> UDP-N-acetyl-D-mannosamine | cytosol | 5.1.3.14 | - | -

Genes: CBL38628.1, CBL39837.1, CBL39835.1, CBL38624.1, CBL38966.1, CBL37302.1, CBL38175.1, CBL39304.1, CBL38925.1